. (ModelSEED/MicrobiomeNotebooks): Pentose phosphate pathway
Organism: Slackia exigua ATCC 700122
5 reactions and 6 genes.
The model file names no subsystems; reactions are grouped by the subsystem or pathway that their identifiers have in BiGG, VMH, KEGG or MetaCyc, so a group may be only a fragment of its pathway.

- Glyceraldehyde3-phosphate + Sedoheptulose7-phosphate <=> D-fructose-6-phosphate + D-Erythrose4-phosphate in the cytosol. sedoheptulose-7-phosphate:D-glyceraldehyde-3-phosphate glyceronetransferase (EC 2.2.1.2), encoded by BMFKAM_01865.
- Glyceraldehyde3-phosphate + Sedoheptulose7-phosphate <=> ribose-5-phosphate + D-Xylulose5-phosphate in the cytosol. Sedoheptulose-7-phosphate:D-glyceraldehyde-3-phosphate glycolaldehyde transferase (EC 2.2.1.1), encoded by BMFKAM_05820 or BMFKAM_05820 or BMFKAM_05825.
- ribose-5-phosphate <=> D-Ribulose5-phosphate in the cytosol. D-ribose-5-phosphate aldose-ketose-isomerase (EC 5.3.1.6), encoded by BMFKAM_07335.
- D-Ribulose5-phosphate <=> D-Xylulose5-phosphate in the cytosol. D-Ribulose-5-phosphate 3-epimerase (EC 5.1.3.1), encoded by BMFKAM_04060.
- ATP + ribose-5-phosphate <=> AMP + H+ + PRPP in the cytosol. ATP:D-ribose-5-phosphate diphosphotransferase (EC 2.7.6.1), encoded by BMFKAM_01395.

Genes: BMFKAM_07335, BMFKAM_04060, BMFKAM_01865, BMFKAM_01395, BMFKAM_05820, BMFKAM_05825